One subsystem of bin26.fa_assembly.RAST.mdl (vicru93/Community-scale-metabolic-modelling-in-AD), a genome-scale metabolic model of an organism or community that the file does not name: 14 reactions and 38 genes.
The model file names no subsystems; reactions are grouped by the subsystem or pathway that their identifiers have in BiGG, VMH, KEGG or MetaCyc, so a group may be only a fragment of its pathway.

1. ATP:D-ribulose 5-phosphotransferase, EC 2.7.1.47, 2.7.1.16
   ATP + D-Ribulose => ADP + H+ + D-Ribulose5-phosphate  (cytosol)
   Genes: bin26.fa_assembly.RAST.CDS.2821_mRNA and bin26.fa_assembly.RAST.CDS.382 and bin26.fa_assembly.RAST.CDS.2821 and bin26.fa_assembly.RAST.CDS.382_mRNA

2. D-xylose aldose-ketose-isomerase, EC 5.3.1.5
   Xylose <=> D-Lyxulose  (cytosol)
   Genes: bin26.fa_assembly.RAST.CDS.2794

3. ATP:D-xylulose 5-phosphotransferase, EC 2.7.1.17
   ATP + D-Lyxulose => ADP + H+ + D-Xylulose5-phosphate  (cytosol)
   Genes: bin26.fa_assembly.RAST.CDS.2448_mRNA and bin26.fa_assembly.RAST.CDS.1602 and bin26.fa_assembly.RAST.CDS.1955 and bin26.fa_assembly.RAST.CDS.2795_mRNA and bin26.fa_assembly.RAST.CDS.1602_mRNA and bin26.fa_assembly.RAST.CDS.2795 and bin26.fa_assembly.RAST.CDS.1955_mRNA and bin26.fa_assembly.RAST.CDS.386 and bin26.fa_assembly.RAST.CDS.386_mRNA and bin26.fa_assembly.RAST.CDS.2448

4. L-ribulose-5-phosphate 4-epimerase, EC 5.1.3.4
   L-ribulose-5-phosphate <=> D-Xylulose5-phosphate  (cytosol)
   Genes: bin26.fa_assembly.RAST.CDS.2087_mRNA and bin26.fa_assembly.RAST.CDS.2820_mRNA and bin26.fa_assembly.RAST.CDS.2087 and bin26.fa_assembly.RAST.CDS.2820

5. D-Galacturonate aldose-ketose-isomerase, EC 5.3.1.12
   D-Galacturonate <=> D-Tagaturonate  (cytosol)
   Genes: bin26.fa_assembly.RAST.CDS.894_mRNA and bin26.fa_assembly.RAST.CDS.2426 and bin26.fa_assembly.RAST.CDS.1896_mRNA and bin26.fa_assembly.RAST.CDS.2426_mRNA and bin26.fa_assembly.RAST.CDS.894 and bin26.fa_assembly.RAST.CDS.1896

6. D-Galacturonate aldose-ketose-isomerase, EC 5.3.1.12
   galacturonate <=> D-Tagaturonate  (cytosol)
   Genes: bin26.fa_assembly.RAST.CDS.894_mRNA and bin26.fa_assembly.RAST.CDS.2426 and bin26.fa_assembly.RAST.CDS.1896_mRNA and bin26.fa_assembly.RAST.CDS.2426_mRNA and bin26.fa_assembly.RAST.CDS.894 and bin26.fa_assembly.RAST.CDS.1896

7. ATP:L-ribulose 5-phosphotransferase, EC 2.7.1.16
   ATP + L-Ribulose => ADP + H+ + L-ribulose-5-phosphate  (cytosol)
   Genes: bin26.fa_assembly.RAST.CDS.2821_mRNA and bin26.fa_assembly.RAST.CDS.382 and bin26.fa_assembly.RAST.CDS.2821 and bin26.fa_assembly.RAST.CDS.382_mRNA

8. ATP:L-xylulose 1-phosphotransferase, EC 2.7.1.5
   ATP + L-Lyxulose => ADP + H+ + L-Xylulose 1-phosphate  (cytosol)
   Genes: bin26.fa_assembly.RAST.CDS.2048 and bin26.fa_assembly.RAST.CDS.2048_mRNA

9. D-altronate hydro-lyase (2-dehydro-3-deoxy-D-gluconate-forming), EC 4.2.1.7
   D-Altronate => H2O + 2-keto-3-deoxygluconate  (cytosol)
   Genes: bin26.fa_assembly.RAST.CDS.1895 and bin26.fa_assembly.RAST.CDS.1895_mRNA

10. D-Mannonate:NAD+ 5-oxidoreductase, EC 1.1.1.57
   NAD + D-Mannonate <=> NADH + H+ + D-Fructuronate  (cytosol)
   Genes: bin26.fa_assembly.RAST.CDS.233 and bin26.fa_assembly.RAST.CDS.233_mRNA

11. D-glucuronate aldose-ketose-isomerase, EC 5.3.1.12
   Glucuronate <=> D-Fructuronate  (cytosol)
   Genes: bin26.fa_assembly.RAST.CDS.894_mRNA and bin26.fa_assembly.RAST.CDS.2426 and bin26.fa_assembly.RAST.CDS.1896_mRNA and bin26.fa_assembly.RAST.CDS.2426_mRNA and bin26.fa_assembly.RAST.CDS.894 and bin26.fa_assembly.RAST.CDS.1896

12. L-Arabitol:NADP+ 1-oxidoreductase, EC 1.1.1.21
   NADP + L-Lyxitol <=> NADPH + H+ + L-Arabinose  (cytosol)
   Genes: bin26.fa_assembly.RAST.CDS.179_mRNA and bin26.fa_assembly.RAST.CDS.642 and bin26.fa_assembly.RAST.CDS.642_mRNA and bin26.fa_assembly.RAST.CDS.179

13. D-mannonate hydro-lyase, EC 4.2.1.8
   D-Mannonate => H2O + 2-keto-3-deoxygluconate  (cytosol)
   Genes: bin26.fa_assembly.RAST.CDS.2790 and bin26.fa_assembly.RAST.CDS.2790_mRNA

14. L-lyxose aldose-ketose-isomerase, EC 5.3.1.-
   L-Lyxulose <=> L-Lyxose  (cytosol)
   Genes: bin26.fa_assembly.RAST.CDS.2279

Subsystem: Pentose and glucuronate interconversions